219334.4 (emmamglass/ProbioticsAndWomensHealth): Ubiquinone and other terpenoid-quinone biosynthesis
Organism: Lacticaseibacillus casei DSM 20011 = JCM 1134 = ATCC 393
14 reactions and 12 genes.
The model file names no subsystems; reactions are grouped by the subsystem or pathway that their identifiers have in BiGG, VMH, KEGG or MetaCyc, so a group may be only a fragment of its pathway.
Identifiers like ceb:B0D95_04205 are KEGG genes, often of other species, which seem to stand in for this genome's matching genes.

1. R05614 (rxn32357_c), EC 2.1.1.64
   S-Adenosyl-L-methionine + 2-Octaprenyl-3-methyl-5-hydroxy-6-methoxy-1,4-benzoquinone <=> S-Adenosyl-homocysteine + Ubiquinone-8 + 3 H+  (cytosol)
   Genes: ceb:B0D95_04205

2. S-Adenosyl-L-Methionine:3-(All-Trans-Octaprenyl)Benzene-1,2-Diol 2-O-Methyltransferase (rxn03395_c), EC 2.1.1.222
   2-Octaprenyl-6-hydroxyphenol + S-Adenosyl-L-methionine <=> 2-Octaprenyl-6-methoxyphenol + S-Adenosyl-homocysteine + H+  (cytosol)
   Genes: ceb:B0D95_04205

3. S-Adenosyl-L-Methionine:3-Polyprenylcatechol 1-O-Methyltransferase; (rxn33220_c), EC 2.1.1.-, 2.1.1.222
   3-Polyprenylcatechol + S-Adenosyl-L-methionine <=> 2-Polyprenyl-6-methoxyphenol + S-Adenosyl-homocysteine + H+  (cytosol)
   Genes: ceb:B0D95_04205

4. R08781 (rxn15785_c), EC 2.1.1.114, 2.1.1.64
   2-Polyprenyl-3-methyl-5-hydroxy-6-methoxy-1,4-benzoquinone + S-Adenosyl-L-methionine <=> Q + S-Adenosyl-homocysteine  (cytosol)
   Genes: ceb:B0D95_04205

5. R08774 (rxn15783_c), EC 2.1.1.201
   2-Polyprenyl-6-methoxy-1,4-benzoquinone + S-Adenosyl-L-methionine <=> 2-Polyprenyl-3-methyl-6-methoxy-1,4-benzoquinone + S-Adenosyl-homocysteine + H+  (cytosol)
   Genes: tap:GZ22_08420

6. S-Adenosyl-L-Methione:Demethylmenaquinone Methyltransferase (rxn06831_c), EC 2.1.1.163
   S-Adenosyl-L-methionine + 2dmmq7 <=> S-Adenosyl-homocysteine + H+ + mql7  (cytosol)
   Genes: tap:GZ22_08420

7. S-adenosyl-L-methione:demethylmenaquinol methyltransferase (rxn16584_c), EC 2.1.1.163
   Demethylmenaquinol + S-Adenosyl-L-methionine <=> S-Adenosyl-homocysteine + H+ + Menaquinol  (cytosol)
   Genes: tap:GZ22_08420

8. Nadh:Menaquinone Oxidoreductase (rxn11156_c), EC 1.6.5.2
   mql7 + NADH + H+ <=> Menaquinol + NAD  (cytosol)
   Genes: bcz:BCE33L3128 or mvs:MVIS_0674

9. Tyrosine Transaminase (rxn37937_c), EC 2.6.1.1, 2.6.1.5, 2.6.1.57
   L-Tyrosine + 2-Oxoglutarate <=> p-hydroxyphenylpyruvate + L-Glutamate  (cytosol)
   Genes: cku:UL82_00420 or lpap:LBPC_1359 or lrh:LGG_01435 or mdv:C5Q96_00430

10. RXN-2562 (rxn23800_c), EC 2.1.1.95
   delta-Tocopherol + S-Adenosyl-L-methionine => beta-Tocopherol + S-Adenosyl-homocysteine + H+  (cytosol)
   Genes: ery:CP97_05405

11. S-adenosyl-L-methionine:gamma-tocopherol 5-O-methyltransferase (rxn27334_c), EC 2.1.1.95
   gamma-Tocopherol + S-Adenosyl-L-methionine => Vitamin E + S-Adenosyl-homocysteine + H+  (cytosol)
   Genes: ery:CP97_05405

12. rxn04673 (rxn04673_c), EC 2.5.1.-
   1-4-Dihydroxy-2-naphthoate + Phytyl diphosphate => Demethylphylloquinone + CO2 + PPi + 2 H+  (cytosol)
   Genes: lra:LRHK_2301 or lro:LOCK900_2263 or lrl:LC705_02177

13. rxn04674 (rxn04674_c), EC 2.1.1.163
   S-Adenosyl-L-methionine + Demethylphylloquinone => Vitamin K1 + S-Adenosyl-homocysteine + H+  (cytosol)
   Genes: tap:GZ22_08420

14. rxn03397_c, EC 2.1.1.201
   2-Octaprenyl-6-methoxy-1,4-benzoquinone + S-Adenosyl-L-methionine => 2-Octaprenyl-3-methyl-6-methoxy-1,4-benzoquinone + S-Adenosyl-homocysteine + H+  (cytosol)
   Genes: tap:GZ22_08420

Genes: ceb:B0D95_04205, bcz:BCE33L3128, mvs:MVIS_0674, cku:UL82_00420, lpap:LBPC_1359, lrh:LGG_01435, mdv:C5Q96_00430, ery:CP97_05405, lra:LRHK_2301, lro:LOCK900_2263, lrl:LC705_02177, tap:GZ22_08420